Phenylalanine metabolism in Citrobacter nov ERR2221352
Subsystem of AGORA2 Citrobacter nov ERR2221352, a genome-scale metabolic model of Citrobacter nov ERR2221352, version 2.01. It holds 22 reactions and 24 genes.

reaction | equation | compartment | EC | gene rule | PMID
3HCINNMH: 3-hydroxycinnamate hydroxylase | 3-hydroxycinnamic acid + H+ + NADH + O2 => 2,3-dihydroxicinnamic acid + H2O + NAD+ | cytosol | 1.14.13.- | ERR2221352.contigs.RAST.CDS.2244 | -
3HPPPNH: 3-(3-hydroxy-phenyl)propionate hydroxylase | 3-(3-hydroxy-phenyl)propionate + H+ + NADH + O2 => 3-(2,3-Dihydroxyphenyl)propanoate + H2O + NAD+ | cytosol | 1.14.13.- | ERR2221352.contigs.RAST.CDS.2244 | -
CINNDO: Cinnamate dioxygenase | trans-Cinnamate + H+ + NADH + O2 => cis-3-(3-carboxyethenyl)-3,5-cyclohexadiene-1,2-diol + NAD+ | cytosol | 1.14.12.19, 1.14.12.- | ERR2221352.contigs.RAST.CDS.665 or ERR2221352.contigs.RAST.CDS.664 | -
DHCIND: 2,3-dihydroxycinnamate dehydrogenase | cis-3-(3-carboxyethenyl)-3,5-cyclohexadiene-1,2-diol + NAD+ => 2,3-dihydroxicinnamic acid + H+ + NADH | cytosol | 1.3.1.87 | ERR2221352.contigs.RAST.CDS.662 | -
DDPA: 3-deoxy-D-arabino-heptulosonate 7-phosphate synthetase | D-Erythrose 4-phosphate + H2O + Phosphoenolpyruvate => 2-Dehydro-3-deoxy-D-arabino-heptonate 7-phosphate + phosphate | cytosol | 4.1.2.15 | unknown gene and (ERR2221352.contigs.RAST.CDS.3046 or ERR2221352.contigs.RAST.CDS.357 or ERR2221352.contigs.RAST.CDS.1828) and unknown gene | -
DHQS: 3-dehydroquinate synthase | 2-Dehydro-3-deoxy-D-arabino-heptonate 7-phosphate => 3-Dehydroquinate + phosphate | cytosol | 4.2.3.4 | ERR2221352.contigs.RAST.CDS.230 | -
DHQTi: 3-dehydroquinate dehydratase, irreversible | 3-Dehydroquinate => 3-Dehydroshikimate + H2O | cytosol | 4.2.1.10 | ERR2221352.contigs.RAST.CDS.3060 | -
SHK3Dr: shikimate dehydrogenase | 3-Dehydroshikimate + H+ + NADPH <=> NADP+ + Shikimate | cytosol | 1.1.1.25 | ERR2221352.contigs.RAST.CDS.79 or ERR2221352.contigs.RAST.CDS.3061 or ERR2221352.contigs.RAST.CDS.493 | -
SHKK: shikimate kinase | ATP + Shikimate => ADP + H+ + Shikimate 5-phosphate | cytosol | 2.7.1.71 | ERR2221352.contigs.RAST.CDS.231 or ERR2221352.contigs.RAST.CDS.2208 | -
PSCVT: 3-phosphoshikimate 1-carboxyvinyltransferase | Phosphoenolpyruvate + Shikimate 5-phosphate <=> 5-O-(1-Carboxyvinyl)-3-phosphoshikimate + phosphate | cytosol | 2.5.1.19 | ERR2221352.contigs.RAST.CDS.1686 | -
CHORS: chorismate synthase | 5-O-(1-Carboxyvinyl)-3-phosphoshikimate => chorismate + phosphate | cytosol | 4.2.3.5 | ERR2221352.contigs.RAST.CDS.4400 | -
CHORM: chorismate mutase | chorismate => Prephenate | cytosol | 5.4.99.5 | - | -
LARGNAT: L-arogenate:2-oxoglutarate aminotransferase | L-Arogenate + Oxaloacetate <=> L-aspartate + Prephenate | cytosol | 2.6.1.57 | ERR2221352.contigs.RAST.CDS.537 | -
PPNDH: prephenate dehydratase | H+ + Prephenate => CO2 + H2O + keto-phenylpyruvate | cytosol | 4.2.1.51 | ERR2221352.contigs.RAST.CDS.355 | -
PHETA1: Phenylalanine Transaminase | 2-Oxoglutarate + L-phenylalanine <=> L-glutamate + keto-phenylpyruvate | cytosol | 2.6.1.1, 2.6.1.42, 2.6.1.5, 2.6.1.57, 2.6.1.58, 2.6.1.9 | ERR2221352.contigs.RAST.CDS.537 or (unknown gene and ERR2221352.contigs.RAST.CDS.4087) | -
HKNDDH: 2-hydroxy-6-ketonona-2,4-dienedioic acid hydrolase | H2O + 2-Hydroxy-6-oxonona-2,4-diene-1,9-dioate => H+ + 2-Oxopent-4-enoate + Succinate | cytosol | 3.7.1.- | ERR2221352.contigs.RAST.CDS.2242 | -
OP4ENH: 2-oxopent-4-enoate hydratase | H2O + 2-Oxopent-4-enoate => 4-Hydroxy-2-oxopentanoate | cytosol | 4.2.1.80 | ERR2221352.contigs.RAST.CDS.2241 | -
HOPNTAL: 4-hydroxy-2-oxopentanoate aldolase | 4-Hydroxy-2-oxopentanoate => Acetaldehyde + Pyruvate | cytosol | 4.1.3.39 | ERR2221352.contigs.RAST.CDS.2239 | -
HKNTDH: 2-hydroxy-6-ketononotrienedioate hydrolase | H2O + 2-hydroxy-6-ketononatrienedioate => Fumarate + H+ + 2-Oxopent-4-enoate | cytosol | 3.7.1.14 | ERR2221352.contigs.RAST.CDS.2242 | -
MELTOX: Melilotate 3-monooxygenase | H+ + Melilotate + NADH + O2 => 3-(2,3-Dihydroxyphenyl)propanoate + H2O + NAD+ | cytosol | 1.14.13.4 | ERR2221352.contigs.RAST.CDS.2244 | -
PPPNDO: Phenylpropanoate Dioxygenase | H+ + NADH + O2 + Phenylpropanoate => cis-3-(3-carboxyethyl)-3,5-cyclohexadiene-1,2-diol + NAD+ | cytosol | 1.14.12.19 | ERR2221352.contigs.RAST.CDS.665 or ERR2221352.contigs.RAST.CDS.664 or (ERR2221352.contigs.RAST.CDS.663 and ERR2221352.contigs.RAST.CDS.661) | -
DHPPD: 2,3-dihydroxyphenylpropionate dehydrogenase | cis-3-(3-carboxyethyl)-3,5-cyclohexadiene-1,2-diol + NAD+ => 3-(2,3-Dihydroxyphenyl)propanoate + H+ + NADH | cytosol | 1.3.1.87 | ERR2221352.contigs.RAST.CDS.662 | -